ecModel (SysBioChalmers/EnzymeConstrained_humanModels): Propanoate metabolism
Organism: Homo sapiens
104 reactions and 37 genes.

reaction | equation | compartment | EC | gene rule | PMID
(No1) | 2-oxobutyrate [mitochondria] + CoA [mitochondria] + NAD+ [mitochondria] + 4.8393e-07 prot_P09622 [extracellular] + 4.8393e-07 prot_P11182 [extracellular] + 4.8393e-07 prot_P12694 [extracellular] + 4.8393e-07 prot_P21953 [extracellular] => CO2 [mitochondria] + NADH [mitochondria] + propanoyl-CoA [mitochondria] | several | - | BCKDHB and DLD and DBT and BCKDHA | -
(arm) | FAD + propanoyl-CoA => pmet_HMR_3212 | mitochondria | - | ACAD10 or ACADM or ACADS or ACAD8 or ACAD9 or ACADSB or ACAD11 | -
(No1) | pmet_HMR_3212 [mitochondria] + 2.8637e-08 prot_Q6JQN1 [extracellular] => acrylyl-CoA [mitochondria] + FADH2 [mitochondria] | several | - | ACAD10 | -
(reversible) (arm) | acrylyl-CoA + FADH2 => pmet_HMR_3212_REV | mitochondria | - | ACAD10 or ACADM or ACADS or ACAD8 or ACAD9 or ACADSB or ACAD11 | -
(reversible) (No1) | 2.8637e-08 prot_Q6JQN1 [extracellular] + pmet_HMR_3212_REV [mitochondria] => FAD [mitochondria] + propanoyl-CoA [mitochondria] | several | - | ACAD10 | -
(arm) | AMP + PPi + propanoyl-CoA => pmet_HMR_3797 | mitochondria | - | ACSS3 or ACSS2 or ACSS1 | -
(No1) | 2.9551e-08 prot_Q9H6R3 [extracellular] + pmet_HMR_3797 [mitochondria] => ATP [mitochondria] + CoA [mitochondria] + propanoate [mitochondria] | several | - | ACSS3 | -
(arm) | ATP + H+ + propanoate => pmet_HMR_4460 | mitochondria | - | ACSS3 or ACSS2 or ACSS1 | -
(No1) | 2.7612e-06 prot_Q9H6R3 [extracellular] + pmet_HMR_4460 [mitochondria] => PPi [mitochondria] + propinol adenylate [mitochondria] | several | - | ACSS3 | -
(reversible) (arm) | PPi + propinol adenylate => pmet_HMR_4460_REV | mitochondria | - | ACSS3 or ACSS2 or ACSS1 | -
(reversible) (No1) | 2.9551e-08 prot_Q9H6R3 [extracellular] + pmet_HMR_4460_REV [mitochondria] => ATP [mitochondria] + H+ [mitochondria] + propanoate [mitochondria] | several | - | ACSS3 | -
(reversible) (arm) | ATP + CoA + propanoate => pmet_HMR_3797_REV | mitochondria | - | ACSS3 or ACSS2 or ACSS1 | -
(reversible) (No1) | 1.917e-06 prot_Q9H6R3 [extracellular] + pmet_HMR_3797_REV [mitochondria] => AMP [mitochondria] + PPi [mitochondria] + propanoyl-CoA [mitochondria] | several | - | ACSS3 | -
Formation of 2-Methyl-3-Oxo-Valeryl Coa (No1) | 2 propanoyl-CoA [mitochondria] + 3.0864e-07 prot_P24752 [extracellular] => CoA [mitochondria] + 2-Methyl-3-Oxo-Valeryl Coenzyme A [mitochondria] | several | - | ACAT1 | -
Formation of 2-Methyl-3-Oxo-Valeryl Coa (reversible) (No1) | CoA [mitochondria] + 2-Methyl-3-Oxo-Valeryl Coenzyme A [mitochondria] + 9.4162e-06 prot_P24752 [extracellular] => 2 propanoyl-CoA [mitochondria] | several | - | ACAT1 | -
(reversible) (No2) | 1.917e-06 prot_Q9NR19 [extracellular] + pmet_HMR_3797_REV [mitochondria] => AMP [mitochondria] + PPi [mitochondria] + propanoyl-CoA [mitochondria] | several | - | ACSS2 | -
(reversible) (No3) | 1.917e-06 prot_Q9NUB1 [extracellular] + pmet_HMR_3797_REV [mitochondria] => AMP [mitochondria] + PPi [mitochondria] + propanoyl-CoA [mitochondria] | several | - | ACSS1 | -
(reversible) (No2) | 2.9551e-08 prot_Q9NR19 [extracellular] + pmet_HMR_4460_REV [mitochondria] => ATP [mitochondria] + H+ [mitochondria] + propanoate [mitochondria] | several | - | ACSS2 | -
(reversible) (No3) | 2.9551e-08 prot_Q9NUB1 [extracellular] + pmet_HMR_4460_REV [mitochondria] => ATP [mitochondria] + H+ [mitochondria] + propanoate [mitochondria] | several | - | ACSS1 | -
(No2) | 2.7612e-06 prot_Q9NR19 [extracellular] + pmet_HMR_4460 [mitochondria] => PPi [mitochondria] + propinol adenylate [mitochondria] | several | - | ACSS2 | -
(No3) | 2.7612e-06 prot_Q9NUB1 [extracellular] + pmet_HMR_4460 [mitochondria] => PPi [mitochondria] + propinol adenylate [mitochondria] | several | - | ACSS1 | -
(No2) | 2.9551e-08 prot_Q9NR19 [extracellular] + pmet_HMR_3797 [mitochondria] => ATP [mitochondria] + CoA [mitochondria] + propanoate [mitochondria] | several | - | ACSS2 | -
(No3) | 2.9551e-08 prot_Q9NUB1 [extracellular] + pmet_HMR_3797 [mitochondria] => ATP [mitochondria] + CoA [mitochondria] + propanoate [mitochondria] | several | - | ACSS1 | -
(reversible) (No2) | 1.4468e-05 prot_P11310 [extracellular] + pmet_HMR_3212_REV [mitochondria] => FAD [mitochondria] + propanoyl-CoA [mitochondria] | several | - | ACADM | -
(reversible) (No3) | 6.825e-06 prot_P16219 [extracellular] + pmet_HMR_3212_REV [mitochondria] => FAD [mitochondria] + propanoyl-CoA [mitochondria] | several | - | ACADS | -
(reversible) (No4) | 2.8637e-08 prot_Q9UKU7 [extracellular] + pmet_HMR_3212_REV [mitochondria] => FAD [mitochondria] + propanoyl-CoA [mitochondria] | several | - | ACAD8 | -
(reversible) (No5) | 2.8637e-08 prot_Q9H845 [extracellular] + pmet_HMR_3212_REV [mitochondria] => FAD [mitochondria] + propanoyl-CoA [mitochondria] | several | - | ACAD9 | -
(reversible) (No6) | 6.825e-06 prot_P45954 [extracellular] + pmet_HMR_3212_REV [mitochondria] => FAD [mitochondria] + propanoyl-CoA [mitochondria] | several | - | ACADSB | -
(reversible) (No7) | 2.8637e-08 prot_Q709F0 [extracellular] + pmet_HMR_3212_REV [mitochondria] => FAD [mitochondria] + propanoyl-CoA [mitochondria] | several | - | ACAD11 | -
(No2) | pmet_HMR_3212 [mitochondria] + 1.4468e-05 prot_P11310 [extracellular] => acrylyl-CoA [mitochondria] + FADH2 [mitochondria] | several | - | ACADM | -
(No3) | pmet_HMR_3212 [mitochondria] + 6.825e-06 prot_P16219 [extracellular] => acrylyl-CoA [mitochondria] + FADH2 [mitochondria] | several | - | ACADS | -
(No4) | pmet_HMR_3212 [mitochondria] + 2.8637e-08 prot_Q9UKU7 [extracellular] => acrylyl-CoA [mitochondria] + FADH2 [mitochondria] | several | - | ACAD8 | -
(No5) | pmet_HMR_3212 [mitochondria] + 2.8637e-08 prot_Q9H845 [extracellular] => acrylyl-CoA [mitochondria] + FADH2 [mitochondria] | several | - | ACAD9 | -
(No6) | pmet_HMR_3212 [mitochondria] + 6.825e-06 prot_P45954 [extracellular] => acrylyl-CoA [mitochondria] + FADH2 [mitochondria] | several | - | ACADSB | -
(No7) | pmet_HMR_3212 [mitochondria] + 2.8637e-08 prot_Q709F0 [extracellular] => acrylyl-CoA [mitochondria] + FADH2 [mitochondria] | several | - | ACAD11 | -
(No1) | H+ [cytosol] + malonyl-CoA [cytosol] + 2.0576e-06 prot_O95822 [extracellular] => acetyl-CoA [cytosol] + CO2 [cytosol] | several | - | MLYCD | -
(No1) | H+ [mitochondria] + malonyl-CoA [mitochondria] + 2.0576e-06 prot_O95822 [extracellular] => acetyl-CoA [mitochondria] + CO2 [mitochondria] | several | - | MLYCD | -
(No1) | H+ [peroxisome] + malonyl-CoA [peroxisome] + 2.0576e-06 prot_O95822 [extracellular] => acetyl-CoA [peroxisome] + CO2 [peroxisome] | several | - | MLYCD | -
(arm) | AMP + PPi + propanoyl-CoA => pmet_HMR_0153 | cytosol | - | ACSS3 or ACSS2 or ACSS1 | -
(No1) | 2.9551e-08 prot_Q9H6R3 [extracellular] + pmet_HMR_0153 [cytosol] => ATP [cytosol] + CoA [cytosol] + propanoate [cytosol] | several | - | ACSS3 | -
(arm) | ATP + H+ + propanoate => pmet_HMR_4459 | cytosol | - | ACSS3 or ACSS2 or ACSS1 | -
(No1) | 2.7612e-06 prot_Q9H6R3 [extracellular] + pmet_HMR_4459 [cytosol] => PPi [cytosol] + propinol adenylate [cytosol] | several | - | ACSS3 | -
(reversible) (arm) | CoA + propinol adenylate => pmet_HMR_4331_REV | cytosol | - | ACSS3 or ACSS2 or ACSS1 | -
(reversible) (No1) | 1.917e-06 prot_Q9H6R3 [extracellular] + pmet_HMR_4331_REV [cytosol] => AMP [cytosol] + H+ [cytosol] + propanoyl-CoA [cytosol] | several | - | ACSS3 | -
(arm) | AMP + H+ + propanoyl-CoA => pmet_HMR_4331 | cytosol | - | ACSS3 or ACSS2 or ACSS1 | -
(No1) | 2.9551e-08 prot_Q9H6R3 [extracellular] + pmet_HMR_4331 [cytosol] => CoA [cytosol] + propinol adenylate [cytosol] | several | - | ACSS3 | -
(reversible) (arm) | PPi + propinol adenylate => pmet_HMR_4459_REV | cytosol | - | ACSS3 or ACSS2 or ACSS1 | -
(reversible) (No1) | 2.9551e-08 prot_Q9H6R3 [extracellular] + pmet_HMR_4459_REV [cytosol] => ATP [cytosol] + H+ [cytosol] + propanoate [cytosol] | several | - | ACSS3 | -
Acetate Coenzyme A Ligase (ADP-Forming) (No1) | ATP [cytosol] + CoA [cytosol] + propanoate [cytosol] + 1.917e-06 prot_Q9NR19 [extracellular] => ADP [cytosol] + Pi [cytosol] + propanoyl-CoA [cytosol] | several | - | ACSS2 | -
(reversible) (arm) | ATP + CoA + propanoate => pmet_HMR_0153_REV | cytosol | - | ACSS3 or ACSS2 or ACSS1 | -
(reversible) (No1) | 1.917e-06 prot_Q9H6R3 [extracellular] + pmet_HMR_0153_REV [cytosol] => AMP [cytosol] + PPi [cytosol] + propanoyl-CoA [cytosol] | several | - | ACSS3 | -
(reversible) (No2) | 1.917e-06 prot_Q9NR19 [extracellular] + pmet_HMR_0153_REV [cytosol] => AMP [cytosol] + PPi [cytosol] + propanoyl-CoA [cytosol] | several | - | ACSS2 | -
(reversible) (No3) | 1.917e-06 prot_Q9NUB1 [extracellular] + pmet_HMR_0153_REV [cytosol] => AMP [cytosol] + PPi [cytosol] + propanoyl-CoA [cytosol] | several | - | ACSS1 | -
(reversible) (No2) | 2.9551e-08 prot_Q9NR19 [extracellular] + pmet_HMR_4459_REV [cytosol] => ATP [cytosol] + H+ [cytosol] + propanoate [cytosol] | several | - | ACSS2 | -
(reversible) (No3) | 2.9551e-08 prot_Q9NUB1 [extracellular] + pmet_HMR_4459_REV [cytosol] => ATP [cytosol] + H+ [cytosol] + propanoate [cytosol] | several | - | ACSS1 | -
(No2) | 2.9551e-08 prot_Q9NR19 [extracellular] + pmet_HMR_4331 [cytosol] => CoA [cytosol] + propinol adenylate [cytosol] | several | - | ACSS2 | -
(No3) | 2.9551e-08 prot_Q9NUB1 [extracellular] + pmet_HMR_4331 [cytosol] => CoA [cytosol] + propinol adenylate [cytosol] | several | - | ACSS1 | -
(reversible) (No2) | 1.917e-06 prot_Q9NR19 [extracellular] + pmet_HMR_4331_REV [cytosol] => AMP [cytosol] + H+ [cytosol] + propanoyl-CoA [cytosol] | several | - | ACSS2 | -
(reversible) (No3) | 1.917e-06 prot_Q9NUB1 [extracellular] + pmet_HMR_4331_REV [cytosol] => AMP [cytosol] + H+ [cytosol] + propanoyl-CoA [cytosol] | several | - | ACSS1 | -
(No2) | 2.7612e-06 prot_Q9NR19 [extracellular] + pmet_HMR_4459 [cytosol] => PPi [cytosol] + propinol adenylate [cytosol] | several | - | ACSS2 | -
(No3) | 2.7612e-06 prot_Q9NUB1 [extracellular] + pmet_HMR_4459 [cytosol] => PPi [cytosol] + propinol adenylate [cytosol] | several | - | ACSS1 | -
(No2) | 2.9551e-08 prot_Q9NR19 [extracellular] + pmet_HMR_0153 [cytosol] => ATP [cytosol] + CoA [cytosol] + propanoate [cytosol] | several | - | ACSS2 | -
(No3) | 2.9551e-08 prot_Q9NUB1 [extracellular] + pmet_HMR_0153 [cytosol] => ATP [cytosol] + CoA [cytosol] + propanoate [cytosol] | several | - | ACSS1 | -
(No1) | 3-oxopropanoate [mitochondria] + CoA [mitochondria] + NAD+ [mitochondria] + 2.2046e-05 prot_Q02252 [extracellular] => acetyl-CoA [mitochondria] + CO2 [mitochondria] + NADH [mitochondria] | several | - | ALDH6A1 | -
(No1) | hydracrylate [mitochondria] + NAD+ [mitochondria] + 7.8006e-07 prot_Q15392 [extracellular] => 3-oxopropanoate [mitochondria] + H+ [mitochondria] + NADH [mitochondria] | several | - | DHCR24 | -
(No1) | 3-hydroxypropionyl-CoA [mitochondria] + H2O [mitochondria] + 9.838e-07 prot_Q6NVY1 [extracellular] => CoA [mitochondria] + H+ [mitochondria] + hydracrylate [mitochondria] | several | - | HIBCH | -
(arm) | 3-hydroxypropionyl-CoA + NADP+ => pmet_HMR_9804 | mitochondria | - | HSD3B7 or DHRS2 or HTATIP2 or RDH10 or CBR4 or CTBP1 or RDH13 or BDH2 or HSD11B1L or SDR16C5 or SDR42E1 or WWOX or AKR1C1 or ADH5 or AKR1B10 or HSD17B11 or HSD17B8 or RDH14 | -
(No1) | pmet_HMR_9804 [mitochondria] + 0.0015753 prot_Q9H2F3 [extracellular] => H+ [mitochondria] + NADPH [mitochondria] + 3-oxopropionyl-CoA [mitochondria] | several | - | HSD3B7 | -
(reversible) (arm) | H+ + NADPH + 3-oxopropionyl-CoA => pmet_HMR_9804_REV | mitochondria | - | HSD3B7 or DHRS2 or HTATIP2 or RDH10 or CBR4 or CTBP1 or RDH13 or BDH2 or HSD11B1L or SDR16C5 or SDR42E1 or WWOX or AKR1C1 or ADH5 or AKR1B10 or HSD17B11 or HSD17B8 or RDH14 | -
(reversible) (No1) | 0.0015753 prot_Q9H2F3 [extracellular] + pmet_HMR_9804_REV [mitochondria] => 3-hydroxypropionyl-CoA [mitochondria] + NADP+ [mitochondria] | several | - | HSD3B7 | -
(reversible) (No2) | 1.5518e-06 prot_Q13268 [extracellular] + pmet_HMR_9804_REV [mitochondria] => 3-hydroxypropionyl-CoA [mitochondria] + NADP+ [mitochondria] | several | - | DHRS2 | -
(reversible) (No3) | 1.5518e-06 prot_Q9BUP3 [extracellular] + pmet_HMR_9804_REV [mitochondria] => 3-hydroxypropionyl-CoA [mitochondria] + NADP+ [mitochondria] | several | - | HTATIP2 | -
(reversible) (No4) | 0.50505 prot_Q8IZV5 [extracellular] + pmet_HMR_9804_REV [mitochondria] => 3-hydroxypropionyl-CoA [mitochondria] + NADP+ [mitochondria] | several | - | RDH10 | -
(reversible) (No5) | 1.5518e-06 prot_Q8N4T8 [extracellular] + pmet_HMR_9804_REV [mitochondria] => 3-hydroxypropionyl-CoA [mitochondria] + NADP+ [mitochondria] | several | - | CBR4 | -
(reversible) (No6) | 1.5518e-06 prot_Q13363 [extracellular] + pmet_HMR_9804_REV [mitochondria] => 3-hydroxypropionyl-CoA [mitochondria] + NADP+ [mitochondria] | several | - | CTBP1 | -
(reversible) (No7) | 1.5518e-06 prot_Q8NBN7 [extracellular] + pmet_HMR_9804_REV [mitochondria] => 3-hydroxypropionyl-CoA [mitochondria] + NADP+ [mitochondria] | several | - | RDH13 | -
(reversible) (No8) | 0.00054825 prot_Q9BUT1 [extracellular] + pmet_HMR_9804_REV [mitochondria] => 3-hydroxypropionyl-CoA [mitochondria] + NADP+ [mitochondria] | several | - | BDH2 | -
(reversible) (No9) | 1.5518e-06 prot_Q7Z5J1 [extracellular] + pmet_HMR_9804_REV [mitochondria] => 3-hydroxypropionyl-CoA [mitochondria] + NADP+ [mitochondria] | several | - | HSD11B1L | -
(reversible) (No10) | 0.013889 prot_Q8N3Y7 [extracellular] + pmet_HMR_9804_REV [mitochondria] => 3-hydroxypropionyl-CoA [mitochondria] + NADP+ [mitochondria] | several | - | SDR16C5 | -
(reversible) (No11) | 1.5518e-06 prot_Q8WUS8 [extracellular] + pmet_HMR_9804_REV [mitochondria] => 3-hydroxypropionyl-CoA [mitochondria] + NADP+ [mitochondria] | several | - | SDR42E1 | -
(reversible) (No12) | 1.5518e-06 prot_Q9NZC7 [extracellular] + pmet_HMR_9804_REV [mitochondria] => 3-hydroxypropionyl-CoA [mitochondria] + NADP+ [mitochondria] | several | - | WWOX | -
(reversible) (No13) | 0.00019425 prot_Q04828 [extracellular] + pmet_HMR_9804_REV [mitochondria] => 3-hydroxypropionyl-CoA [mitochondria] + NADP+ [mitochondria] | several | - | AKR1C1 | -
(reversible) (No14) | 5.7774e-08 prot_P11766 [extracellular] + pmet_HMR_9804_REV [mitochondria] => 3-hydroxypropionyl-CoA [mitochondria] + NADP+ [mitochondria] | several | - | ADH5 | -
(reversible) (No15) | 1.5518e-06 prot_O60218 [extracellular] + pmet_HMR_9804_REV [mitochondria] => 3-hydroxypropionyl-CoA [mitochondria] + NADP+ [mitochondria] | several | - | AKR1B10 | -
(reversible) (No16) | 4.7893e-05 prot_Q8NBQ5 [extracellular] + pmet_HMR_9804_REV [mitochondria] => 3-hydroxypropionyl-CoA [mitochondria] + NADP+ [mitochondria] | several | - | HSD17B11 | -
(reversible) (No17) | 4.7893e-05 prot_Q92506 [extracellular] + pmet_HMR_9804_REV [mitochondria] => 3-hydroxypropionyl-CoA [mitochondria] + NADP+ [mitochondria] | several | - | HSD17B8 | -
(reversible) (No18) | 1.5518e-06 prot_Q9HBH5 [extracellular] + pmet_HMR_9804_REV [mitochondria] => 3-hydroxypropionyl-CoA [mitochondria] + NADP+ [mitochondria] | several | - | RDH14 | -
(No2) | pmet_HMR_9804 [mitochondria] + 1.1067e-06 prot_Q13268 [extracellular] => H+ [mitochondria] + NADPH [mitochondria] + 3-oxopropionyl-CoA [mitochondria] | several | - | DHRS2 | -
(No3) | pmet_HMR_9804 [mitochondria] + 1.1067e-06 prot_Q9BUP3 [extracellular] => H+ [mitochondria] + NADPH [mitochondria] + 3-oxopropionyl-CoA [mitochondria] | several | - | HTATIP2 | -
(No4) | pmet_HMR_9804 [mitochondria] + 0.15432 prot_Q8IZV5 [extracellular] => H+ [mitochondria] + NADPH [mitochondria] + 3-oxopropionyl-CoA [mitochondria] | several | - | RDH10 | -
(No5) | pmet_HMR_9804 [mitochondria] + 1.1067e-06 prot_Q8N4T8 [extracellular] => H+ [mitochondria] + NADPH [mitochondria] + 3-oxopropionyl-CoA [mitochondria] | several | - | CBR4 | -
(No6) | pmet_HMR_9804 [mitochondria] + 1.1067e-06 prot_Q13363 [extracellular] => H+ [mitochondria] + NADPH [mitochondria] + 3-oxopropionyl-CoA [mitochondria] | several | - | CTBP1 | -
(No7) | pmet_HMR_9804 [mitochondria] + 1.1067e-06 prot_Q8NBN7 [extracellular] => H+ [mitochondria] + NADPH [mitochondria] + 3-oxopropionyl-CoA [mitochondria] | several | - | RDH13 | -
(No8) | pmet_HMR_9804 [mitochondria] + 0.00054825 prot_Q9BUT1 [extracellular] => H+ [mitochondria] + NADPH [mitochondria] + 3-oxopropionyl-CoA [mitochondria] | several | - | BDH2 | -
(No9) | pmet_HMR_9804 [mitochondria] + 1.1067e-06 prot_Q7Z5J1 [extracellular] => H+ [mitochondria] + NADPH [mitochondria] + 3-oxopropionyl-CoA [mitochondria] | several | - | HSD11B1L | -
(No10) | pmet_HMR_9804 [mitochondria] + 0.013889 prot_Q8N3Y7 [extracellular] => H+ [mitochondria] + NADPH [mitochondria] + 3-oxopropionyl-CoA [mitochondria] | several | - | SDR16C5 | -
(No11) | pmet_HMR_9804 [mitochondria] + 1.1067e-06 prot_Q8WUS8 [extracellular] => H+ [mitochondria] + NADPH [mitochondria] + 3-oxopropionyl-CoA [mitochondria] | several | - | SDR42E1 | -
(No12) | pmet_HMR_9804 [mitochondria] + 1.1067e-06 prot_Q9NZC7 [extracellular] => H+ [mitochondria] + NADPH [mitochondria] + 3-oxopropionyl-CoA [mitochondria] | several | - | WWOX | -
(No13) | pmet_HMR_9804 [mitochondria] + 0.00018275 prot_Q04828 [extracellular] => H+ [mitochondria] + NADPH [mitochondria] + 3-oxopropionyl-CoA [mitochondria] | several | - | AKR1C1 | -
(No14) | 9.812e-07 prot_P11766 [extracellular] + pmet_HMR_9804 [mitochondria] => H+ [mitochondria] + NADPH [mitochondria] + 3-oxopropionyl-CoA [mitochondria] | several | - | ADH5 | -
(No15) | 1.1067e-06 prot_O60218 [extracellular] + pmet_HMR_9804 [mitochondria] => H+ [mitochondria] + NADPH [mitochondria] + 3-oxopropionyl-CoA [mitochondria] | several | - | AKR1B10 | -
(No16) | pmet_HMR_9804 [mitochondria] + 4.7893e-05 prot_Q8NBQ5 [extracellular] => H+ [mitochondria] + NADPH [mitochondria] + 3-oxopropionyl-CoA [mitochondria] | several | - | HSD17B11 | -
(No17) | pmet_HMR_9804 [mitochondria] + 4.7893e-05 prot_Q92506 [extracellular] => H+ [mitochondria] + NADPH [mitochondria] + 3-oxopropionyl-CoA [mitochondria] | several | - | HSD17B8 | -
(No18) | pmet_HMR_9804 [mitochondria] + 1.1067e-06 prot_Q9HBH5 [extracellular] => H+ [mitochondria] + NADPH [mitochondria] + 3-oxopropionyl-CoA [mitochondria] | several | - | RDH14 | -

Genes: ACSS3, ACSS2, ACSS1, ACAD10, ACADM, ACADS, ACAD8, ACAD9, ACADSB, ACAD11, BCKDHB, DLD, DBT, BCKDHA, MLYCD, ALDH6A1, DHCR24, HIBCH, HSD3B7, DHRS2, HTATIP2, RDH10, CBR4, CTBP1, RDH13, BDH2, HSD11B1L, SDR16C5, SDR42E1, WWOX, AKR1C1, ADH5, AKR1B10, HSD17B11, HSD17B8, RDH14, ACAT1